Pathway: Cationic antimicrobial peptide (CAMP) resistance - Cellulophaga lytica DSM 7489
KEGG pathway cly01503
Organism: Cellulophaga lytica DSM 7489 (Prokaryotes > Bacteria > Bacteroidota > Cellulophaga)
Derived from the reference map by orthology, which does not show that the pathway is active here.
Class: Human Diseases > Drug resistance: antimicrobial

Interactions and regulation (reference wiring, genes placed by orthology):
  Key: -> activation, -| inhibition, => induced expression, =| repressed expression, --- binding, -+- dissociation, ..> indirect effect, -/- lost interaction, ... state change.
  Celly_1615 [acrA]/Celly_2349 [acrA] --- Celly_1616 [acrB]/Celly_2348 [acrB]
  the complex of Celly_1615 [acrA]/Celly_2349 [acrA] + Celly_1616 [acrB]/Celly_2348 [acrB] --- Celly_1174 [tolC]/Celly_1680 [tolC]/Celly_1894 [tolC]
  Celly_2967 [lpxA] -> KDO2-lipid A

Genes:
  Celly_0809: cell wall hydrolase/autolysin [K01448; EC 3.5.1.28]
  Celly_2602: cell wall hydrolase/autolysin [K01448; EC 3.5.1.28]
  Celly_0008: HtrA2 peptidase [K04771; EC 3.4.21.107]
  Celly_0136: Peptidylprolyl isomerase [K03767; EC 5.2.1.8]
  Celly_1615: efflux transporter, RND family, MFP subunit [K03585]
  Celly_2349: efflux transporter, RND family, MFP subunit [K03585]
  Celly_1616: transporter, hydrophobe/amphiphile efflux-1 (HAE1) family [K18138]
  Celly_2348: transporter, hydrophobe/amphiphile efflux-1 (HAE1) family [K18138]
  Celly_1174: outer membrane efflux protein [K12340]
  Celly_1680: outer membrane efflux protein [K12340]
  Celly_1894: outer membrane efflux protein [K12340]
  Celly_2967: acyl-(acyl-carrier-protein)--UDP-N-acetylglucosamine O-acyltransferase [K00677; EC 2.3.1.129]
